Cardiolipin Biosynthesis CL(20:2(11Z,14Z)/20:5(5Z,8Z,11Z,14Z,17Z)/20:3(11Z,14Z,17Z)/20:4(5Z,8Z,11Z,14Z)) (SMP0251632)

Organism: Homo sapiens
Category: Metabolite Pathway / Metabolic

Reactions among these elements:
1. Dihydroxyacetone phosphate + NADH => Glycerol 3-phosphate + NAD; catalysed by Glycerol-3-phosphate dehydrogenase [NAD(+)], cytoplasmic (GPD1)
2. Eicosadienoyl-CoA + Glycerol 3-phosphate => Coenzyme A + LysoPA(20:2(11Z,14Z)/0:0); catalysed by Glycerol-3-phosphate acyltransferase (GPAM)
3. LysoPA(20:2(11Z,14Z)/0:0) + Eicosapentaenoyl-CoA => Coenzyme A + PA(20:2(11Z,14Z)/20:5(5Z,8Z,11Z,14Z,17Z)); catalysed by 1-Acyl-sn-glycerol-3-phosphate acyltransferase epsilon

Proteins:
Glycerol-3-phosphate dehydrogenase [NAD(+)], cytoplasmic (GPD1, P21695); 1-Acyl-sn-glycerol-3-phosphate acyltransferase epsilon (AGPAT5, Q9NUQ2); Phosphatidate cytidylyltransferase 2 (CDS2, O95674); CDP-diacylglycerol--glycerol-3-phosphate 3-phosphatidyltransferase, mitochondrial (PGS1, Q32NB8); Phosphatidylglycerophosphatase and protein-tyrosine phosphatase 1 (PTPMT1, Q8WUK0); Cardiolipin synthase (CRLS1, Q9UJA2); Glycerol-3-phosphate acyltransferase

Genes in the diagram:
GPAM

Metabolites:
Coenzyme A; Cytidine monophosphate; Cytidine triphosphate; Dihydroxyacetone phosphate; Eicosadienoyl-CoA; Eicosapentaenoyl-CoA; Glycerol 3-phosphate; Hydrogen Ion; LysoPA(20:2(11Z,14Z)/0:0); NAD; NADH; PA(20:2(11Z,14Z)/20:5(5Z,8Z,11Z,14Z,17Z)); PG(16:0/16:0); Phosphate; Pyrophosphate; Water

Summary:
Cardiolipin (CL) is an important component of the inner mitochondrial membrane where it constitutes about 20% of the total lipid composition. It is essential for the optimal function of numerous enzymes that are involved in mitochondrial energy metabolism (Wikipedia). Cardiolipin biosynthesis occurs mainly in the mitochondria, but there also exists an alternative synthesis route for CDP-diacylglycerol that takes place in the endoplasmic reticulum. This second route may supplement this pathway. All membrane-localized enzymes are coloured dark green in the image. First, dihydroxyacetone phosphate (or glycerone phosphate) from glycolysis is used by the cytosolic enzyme glycerol-3-phosphate dehydrogenase [NAD(+)] to synthesize sn-glycerol 3-phosphate. Second, the mitochondrial outer membrane enzyme glycerol-3-phosphate acyltransferase esterifies an acyl-group to the sn-1 position of sn-glycerol 3-phosphate to form 1-acyl-sn-glycerol 3-phosphate (lysophosphatidic acid or LPA). Third, the enzyme 1-acyl-sn-glycerol-3-phosphate acyltransferase converts LPA into phosphatidic acid (PA or 1,2-diacyl-sn-glycerol 3-phosphate) by esterifying an acyl-group to the sn-2 position of the glycerol backbone. PA is then transferred to the inner mitochondrial membrane to continue cardiolipin synthesis. Fourth, magnesium-dependent phosphatidate cytidylyltransferase catalyzes the conversion of PA into CDP-diacylglycerol. Fifth, CDP-diacylglycerol--glycerol-3-phosphate 3-phosphatidyltransferase synthesizes phosphatidylglycerophosphate (PGP). Sixth, phosphatidylglycerophosphatase and protein-tyrosine phosphatase dephosphorylates PGP to form phosphatidylglycerol (PG). Last, cardiolipin synthase catalyzes the synthesis of cardiolipin by transferring a phosphatidyl group from a second CDP-diacylglycerol to PG. It requires a divalent metal cation cofactor.

References:
PMID 16678169, PMID 21173190, PMID 22409430, PMID 16460752, PMID 24549054, PMID 7772607, PMID 14702039, PMID 17974005